filtered-Reactions.tbl (DriesClose/Validation-PaRMMoSaHN): L-aspartate degradation II
Organism: an organism or community that the file does not name
7 reactions and 3 genes.

- 2-Oxoglutarate + L-Aspartate ⇌ L-Glutamate + Oxaloacetate in the cytosol. L-Aspartate:2-oxoglutarate aminotransferase (EC 2.6.1.1), encoded by MAHDIM_00625 or MAHDIM_01400 or MAHDIM_10410.
- 2-Oxoglutarate + L-Phenylalanine ⇌ L-Glutamate + Phenylpyruvate in the cytosol. L-Phenylalanine:2-oxoglutarate aminotransferase (EC 2.6.1.1, 2.6.1.57, 2.6.1.27), encoded by MAHDIM_00625 or MAHDIM_01400 or MAHDIM_10410.
- 2-Oxoglutarate + L-Tyrosine ⇌ L-Glutamate + p-hydroxyphenylpyruvate in the cytosol. L-Tyrosine:2-oxoglutarate aminotransferase (EC 2.6.1.1), encoded by MAHDIM_00625 or MAHDIM_01400 or MAHDIM_10410.
- 2-Oxoglutarate + L-Cysteine ⇌ L-Glutamate + Mercaptopyruvate in the cytosol. L-Cysteine:2-oxoglutarate aminotransferase (EC 2.6.1.1), encoded by MAHDIM_00625 or MAHDIM_01400 or MAHDIM_10410.
- 2-Oxoglutarate + L-Cysteate ⇌ L-Glutamate + 3-Sulfopyruvate in the cytosol. L-Cysteate:2-oxoglutarate aminotransferase (EC 2.6.1.1), encoded by MAHDIM_00625 or MAHDIM_01400 or MAHDIM_10410.
- 2-Oxoglutarate + 3-Sulfinoalanine ⇌ L-Glutamate + 3-Sulfinopyruvate in the cytosol. 3-Sulfino-L-alanine:2-oxoglutarate aminotransferase (EC 2.6.1.1), encoded by MAHDIM_00625 or MAHDIM_01400 or MAHDIM_10410.
- 2-Oxoglutarate + (2S,4R)-2-amino-4-hydroxypentanedioate ⇌ L-Glutamate + (2R)-2-hydroxy-4-oxopentanedioate in the cytosol. L-erythro-4-Hydroxyglutamate:2-oxoglutarate aminotransferase (EC 2.6.1.1), encoded by MAHDIM_00625 or MAHDIM_01400 or MAHDIM_10410.

Genes: MAHDIM_00625, MAHDIM_01400, MAHDIM_10410